Vitamin B6 metabolism in Rothia mucilaginosa DY-18
Subsystem of AGORA 1.03 Rothia mucilaginosa DY-18, a genome-scale metabolic model of Rothia mucilaginosa DY-18. It holds 6 reactions and 4 genes.

1. 4-Hydroxy-L-threonine synthase, EC 4.2.3, 4.2.3.1
   H2O + O-Phospho-4-hydroxy-L-threonine → 4-Hydroxy-L-threonine + phosphate  (cytosol)
   Genes: g.2950.peg.700

2. Erythrose 4-phosphate dehydrogenase, EC 1.2.1.72
   D-Erythrose 4-phosphate + H2O + NAD+ ⇌ 4-Phospho-D-erythronate + 2 H+ + NADH  (cytosol)
   Genes: 680646.3.peg.969

3. Pyridoxine biosynthesis glutamine amidotransferase
   Glyceraldehyde 3-phosphate + L-glutamine + D-ribulose 5-phosphate(2-) → L-glutamate(1-) + 3 H2O + H+ + phosphate + Pyridoxal 5-phosphate  (cytosol)
   Genes: 680646.3.peg.1625

4. Pyridoxamine Kinase, EC 2.7.1.35
   ATP + Pyridoxamine → ADP + H+ + Pyridoxamine 5-phosphate  (cytosol)
   Genes: g.2950.peg.573

5. Pyridoxal Kinase, EC 2.7.1.35
   ATP + Pyridoxal → ADP + H+ + Pyridoxal 5-phosphate  (cytosol)
   Genes: g.2950.peg.573

6. Pyridoxine Kinase, EC 2.7.1.35
   ATP + Pyridoxine → ADP + H+ + Pyridoxine 5-phosphate  (cytosol)
   Genes: g.2950.peg.573